Lactobacillus salivarius strain 609_LSAL (Tjmoutinho/Lactobacillus): D-Glutamine and D-glutamate metabolism
Organism: Ligilactobacillus salivarius
3 reactions and 3 genes.
The model file names no subsystems; reactions are grouped by the subsystem or pathway that their identifiers have in BiGG, VMH, KEGG or MetaCyc, so a group may be only a fragment of its pathway.

reaction | equation | compartment | EC | gene rule | PMID
rxn00193_c: glutamate racemase | L-Glutamate <=> D-Glutamate | cytosol | 5.1.1.3 | 1624_._26_._peg_._361 or 1624_._26_._peg_._387 | -
rxn02008_c: UDP-N-acetylmuramoyl-L-alanine:D-glutamate ligase(ADP-forming) | ATP + D-Glutamate + UDP-N-acetylmuramoyl-L-alanine => ADP + Phosphate + H+ + UDP-N-acetylmuramoyl-L-alanyl-D-glutamate | cytosol | 6.3.2.9 | 1624_._26_._peg_._899 | -
rxn02286_c: UDP-N-acetylmuramate:L-alanine ligase (ADP-forming) | ATP + L-Alanine + UDP-MurNAc => ADP + Phosphate + H+ + UDP-N-acetylmuramoyl-L-alanine | cytosol | 6.3.2.8 | - | -

Genes: 1624_._26_._peg_._899, 1624_._26_._peg_._361, 1624_._26_._peg_._387